One subsystem of allOutput (diCenzo-GC/Rhizobium_review_article), a genome-scale metabolic model of an organism or community that the file does not name: 8 reactions and 13 genes.
The model file names no subsystems; reactions are grouped by the subsystem or pathway that their identifiers have in BiGG, VMH, KEGG or MetaCyc, so a group may be only a fragment of its pathway.

1. Argininosuccinate synthase, EC 6.3.4.5
   ATP + L-Aspartate + Citrulline ⇌ PPi + AMP + L-Argininosuccinate  (cytosol)
   Genes: smc03826
   Note: PROTEIN_ASSOCIATION:ArgG;KEGG_RID:R01954;PROTEIN_CLASS:6.3.4.5;SUPPORT_LEVEL:Experimental;REFERENCES:Kerppola and Kahn 1988b; This study

2. Argininosuccinate lyase, EC 4.3.2.1
   L-Argininosuccinate ⇌ L-Arginine + Fumarate  (cytosol)
   Genes: smc00725 or smb21094
   Note: PROTEIN_ASSOCIATION:(ArgH1 or ArgH2);KEGG_RID:R01086;PROTEIN_CLASS:4.3.2.1;SUPPORT_LEVEL:Experimental;REFERENCES:diCenzo and Finan 2015; This study

3. Alanine dehydrogenase, EC 1.4.1.1
   H2O + NAD + L-Alanine ⇌ NADH + NH3 + Pyruvate + H+  (cytosol)
   Genes: smc01169 or unknown gene
   Note: PROTEIN_ASSOCIATION:(Ald or Unknown);KEGG_RID:R00396;PROTEIN_CLASS:1.4.1.1;SUPPORT_LEVEL:Predicted;REFERENCES:;Mutation of ald did not appear to result in alanine auxotrophy in this TnSeq data.  This suggests that either an alternate alanine dehydrogenase exists, or L-alanine is produce through an alternate route.  Therefore, Unknowns have been included with this reaction, and an alternate pathway through D-alanine has also been added (see rxns rnx00849 and rxn00283).

4. L-Alanine:glyoxylate aminotransferase, EC 2.6.1.44
   L-Alanine + Glyoxalate ⇌ Pyruvate + Glycine  (cytosol)
   Genes: sma1495
   Note: PROTEIN_ASSOCIATION:Sma1495;KEGG_RID:R00369;PROTEIN_CLASS:2.6.1.44;SUPPORT_LEVEL:Predicted;REFERENCES:;Included for removal of glycine buildup by rxn00692, but is unlikely to be essential in real cells due to other fates of the glycine, such as export.

5. Asparagine synthase, EC 6.3.5.4
   H2O + ATP + L-Aspartate + L-Glutamine ⇌ PPi + AMP + L-Glutamate + L-Asparagine  (cytosol)
   Genes: smb20652 or UnknownC
   Note: PROTEIN_ASSOCIATION:(AsnB or UnknownC);KEGG_RID:R00578;PROTEIN_CLASS:6.3.5.4;SUPPORT_LEVEL:Predicted;REFERENCES:;A strain lacking pSymA and pSymB (diCenzo et al 2014), and thus the asnB gene, is not an asparagine auxotroph, indicating either another enzyme encoded by the chromosome that catalyzes this reaction, or asparagine is synthesized by a different pathway in S. meliloti.

6. Glutamine synthetase, EC 6.3.1.2
   ATP + NH3 + L-Glutamate → ADP + Phosphate + L-Glutamine + H+  (cytosol)
   Genes: smc00948 or smb20745
   Note: PROTEIN_ASSOCIATION:(GlnA or GlnII);KEGG_RID:R00253;PROTEIN_CLASS:6.3.1.2;SUPPORT_LEVEL:Experimental;REFERENCES:De Bruijn et al 1989; This study

7. Glutamate synthase (NADPH) (GOGAT), EC 1.4.1.13
   NADP + 2 L-Glutamate ⇌ NADPH + 2-Oxoglutarate + L-Glutamine + H+  (cytosol)
   Genes: smc04026 and smc04028
   Note: PROTEIN_ASSOCIATION:(GltD and GltB);KEGG_RID:R00114;PROTEIN_CLASS:1.4.1.13;SUPPORT_LEVEL:Experimental;REFERENCES:Lewis et al 1990; This study

8. Glucosamine--fructose-6-phosphate aminotransferase, EC 2.6.1.16
   L-Glutamine + D-fructose-6-phosphate ⇌ L-Glutamate + D-Glucosamine phosphate  (cytosol)
   Genes: smc00231 or sma0878
   Note: PROTEIN_ASSOCIATION:(GlmS or NodM);KEGG_RID:R00768;PROTEIN_CLASS:2.6.1.16;SUPPORT_LEVEL:Experimental;REFERENCES:Baev et al 1991; This study;In this TnSeq data, glmS was only essential in the absence of pSymA and pSymB.  This is consistent with GlmS having the annotated function and with a second copy encoded on pSymA or pSymB, which is presumably NodM as this protein has been experimentally shown to have this function.

Subsystem: Alanine, aspartate and glutamate metabolism